A KEGG organism pathway
Organism: Capnocytophaga sp. oral taxon 323 (Prokaryotes > Bacteria > Bacteroidota > Capnocytophaga)
The steps and any description are KEGG's general ones. This genome's genes are matched to them by orthology.

Reaction sequence 1 (genes listed for only part of it)
(1) Chorismate <=> Isochorismate (R01717, EC 5.4.4.2). Catalysed by isochorismate synthase: AM608_01350.
(2) Isochorismate => 2-Succinyl-5-enolpyruvyl-6-hydroxy-3-cyclohexene-1-carboxylate. Isochorismate + 2-Oxoglutarate <=> 2-Succinyl-5-enolpyruvyl-6-hydroxy-3-cyclohexene-1-carboxylate + CO2 (R08165, EC 2.2.1.9). Catalysed by 2-succinyl-5-enolpyruvyl-6-hydroxy-3-cyclohexene-1-carboxylate synthase: AM608_02720.
(3) 2-Succinyl-5-enolpyruvyl-6-hydroxy-3-cyclohexene-1-carboxylate => (1R,6R)-6-Hydroxy-2-succinylcyclohexa-2,4-diene-1-carboxylate. Reaction R08166. No gene is listed for this step.
(4) (1R,6R)-6-Hydroxy-2-succinylcyclohexa-2,4-diene-1-carboxylate => 2-Succinylbenzoate. 2-Succinylbenzoate + H2O <=> (1R,6R)-6-Hydroxy-2-succinylcyclohexa-2,4-diene-1-carboxylate (R04031, EC 4.2.1.113). Catalysed by o-succinylbenzoate synthase: AM608_00415.
(5) 2-Succinylbenzoate => 2-Succinylbenzoyl-CoA. ATP + 2-Succinylbenzoate + CoA <=> AMP + Diphosphate + 2-Succinylbenzoyl-CoA (R04030, EC 6.2.1.26). Catalysed by o-succinylbenzoate---CoA ligase: AM608_00540.
(6) 2-Succinylbenzoyl-CoA <=> 1,4-Dihydroxy-2-naphthoyl-CoA. 2-Succinylbenzoyl-CoA <=> 1,4-Dihydroxy-2-naphthoyl-CoA + H2O (R07263, EC 4.1.3.36). Catalysed by naphthoate synthase: AM608_06170.
(7) 1,4-Dihydroxy-2-naphthoyl-CoA => 1,4-Dihydroxy-2-naphthoate. 1,4-Dihydroxy-2-naphthoyl-CoA + H2O <=> 1,4-Dihydroxy-2-naphthoate + CoA (R07262, EC 3.1.2.28). Catalysed by 1,4-dihydroxy-2-naphthoyl-CoA hydrolase: AM608_02535.
(8) 1,4-Dihydroxy-2-naphthoate + all-trans-Polyprenyl diphosphate => Demethylmenaquinol. all-trans-Polyprenyl diphosphate + 1,4-Dihydroxy-2-naphthoate <=> Demethylmenaquinol + Diphosphate + CO2 (R10757, EC 2.5.1.74). Catalysed by 1,4-dihydroxy-2-naphthoate polyprenyltransferase: AM608_06225.
(9) Demethylmenaquinol => Menaquinol. Demethylmenaquinol + S-Adenosyl-L-methionine <=> Menaquinol + S-Adenosyl-L-homocysteine (R09736, EC 2.1.1.163). Catalysed by demethylmenaquinone methyltransferase / 2-methoxy-6-polyprenyl-1,4-benzoquinol methylase: AM608_01210.

Further reactions
2-Methoxy-6-all-trans-polyprenyl-1,4-benzoquinol => 5-Methoxy-2-methyl-3-(all-trans-polyprenyl)benzene-1,4-diol. S-Adenosyl-L-methionine + 2-Methoxy-6-all-trans-polyprenyl-1,4-benzoquinol <=> S-Adenosyl-L-homocysteine + 5-Methoxy-2-methyl-3-(all-trans-polyprenyl)benzene-1,4-diol (R09737, EC 2.1.1.201). Catalysed by demethylmenaquinone methyltransferase / 2-methoxy-6-polyprenyl-1,4-benzoquinol methylase: AM608_01210.
2-Polyprenyl-6-methoxy-1,4-benzoquinone + S-Adenosyl-L-methionine <=> 2-Polyprenyl-3-methyl-6-methoxy-1,4-benzoquinone + S-Adenosyl-L-homocysteine (R08774). Catalysed by demethylmenaquinone methyltransferase / 2-methoxy-6-polyprenyl-1,4-benzoquinol methylase: AM608_01210.

The pathway described above: Ubiquinone and other terpenoid-quinone biosynthesis - Capnocytophaga sp. oral taxon 323
KEGG pathway col00130
Class: Metabolism > Metabolism of cofactors and vitamins
